target_model_Cluster03_t1pks (kaist-sbml/gem): Folate Metabolism
Organism: an organism or community that the file does not name
8 reactions and 35 genes.

1. Glycolaldehyde dehydrogenase (GCALDD), EC 1.2.1.21
   H2O + Glycolaldehyde + NAD+ -> Glycolate + NADH + 2 H+  (cytoplasm)
   Genes: SAP1_RS17825 or SAP1_RS33980 or SAP1_RS06455 or SAP1_RS13545 or SAP1_RS13635 or SAP1_RS27635 or SAP1_RS35785 or SAP1_RS30250 or SAP1_RS04430 or SAP1_RS24095 or SAP1_RS17380 or SAP1_RS08625 or SAP1_RS19705 or SAP1_RS36740 or SAP1_RS13490 or SAP1_RS34645 or SAP1_RS36865 or SAP1_RS25945 or SAP1_RS36965

2. Aminomethyltransferase (FOMETRi), EC 2.1.2.10
   H+ + 5-Formyltetrahydrofolate -> 5,10-Methenyltetrahydrofolate + H2O  (cytoplasm)
   Genes: SAP1_RS19040

3. methenyltetrahydrofolate cyclohydrolase (MTHFC), EC 1.5.1.15, 3.5.4.9
   5,10-Methenyltetrahydrofolate + H2O <-> H+ + 10-Formyltetrahydrofolate  (cytoplasm)
   Genes: SAP1_RS17865 or SAP1_RS03225

4. formyltetrahydrofolate deformylase (FTHFD), EC 3.5.1.10
   H2O + 10-Formyltetrahydrofolate -> Formate + H+ + 5,6,7,8-Tetrahydrofolate  (cytoplasm)
   Genes: SAP1_RS19950

5. Glycine Cleavage System (GLYCL), EC 1.4.4.2, 1.8.1.4, 2.1.2.10
   Glycine + NAD+ + 5,6,7,8-Tetrahydrofolate -> 5,10-Methylenetetrahydrofolate + CO2 + NADH + Ammonium  (cytoplasm)
   Genes: (SAP1_RS03860 and SAP1_RS37835 and SAP1_RS35995 and SAP1_RS14490 and SAP1_RS14485) or SAP1_RS17345 or SAP1_RS31110 or SAP1_RS03860 or SAP1_RS11350

6. methylenetetrahydrofolate dehydrogenase (NADP) (MTHFD), EC 1.5.1.5
   NADP+ + 5,10-Methylenetetrahydrofolate <-> NADPH + 5,10-Methenyltetrahydrofolate  (cytoplasm)
   Genes: SAP1_RS17865 or SAP1_RS03225

7. Tetrahydrofolate aminomethyltransferase (THFAT), EC 2.1.2.10
   5,10-Methenyltetrahydrofolate + H2O -> 5-Formyltetrahydrofolate + H+  (cytoplasm)
   Genes: SAP1_RS14495 or SAP1_RS17750 or SAP1_RS15155 or SAP1_RS14495 or SAP1_RS17750 or SAP1_RS15155

8. 5,10-methylenetetrahydrofolate reductase (NADH) (MTHFR2), EC 1.5.1.20
   NADH + 2 H+ + 5,10-Methylenetetrahydrofolate -> 5-Methyltetrahydrofolate + NAD+  (cytoplasm)
   Genes: SAP1_RS31490

Genes: SAP1_RS19040, SAP1_RS19950, SAP1_RS17825, SAP1_RS33980, SAP1_RS06455, SAP1_RS13545, SAP1_RS13635, SAP1_RS27635, SAP1_RS35785, SAP1_RS30250, SAP1_RS04430, SAP1_RS24095, SAP1_RS17380, SAP1_RS08625, SAP1_RS19705, SAP1_RS36740, SAP1_RS13490, SAP1_RS34645, SAP1_RS36865, SAP1_RS25945, SAP1_RS36965, SAP1_RS03860, SAP1_RS37835, SAP1_RS35995, SAP1_RS14490, SAP1_RS14485, SAP1_RS17345, SAP1_RS31110, SAP1_RS11350, SAP1_RS17865, SAP1_RS03225, SAP1_RS31490, SAP1_RS14495, SAP1_RS17750, SAP1_RS15155